Pathway: Biosynthesis of nucleotide sugars - Burkholderia vietnamiensis LMG 10929
KEGG pathway bve01250
Organism: Burkholderia vietnamiensis LMG 10929 (Prokaryotes > Bacteria > Betaproteobacteria > Burkholderia)
Derived from the reference map by orthology, which does not show that the pathway is active here.
Class: Pathway map

[UDP-MurNAc biosynthesis, Fru-6P => UDP-MurNAc (module M00995, complete in this genome)]
(1) D-Fructose 6-phosphate => D-Glucosamine 6-phosphate. L-Glutamine + D-Fructose 6-phosphate <=> L-Glutamate + D-Glucosamine 6-phosphate (R00768, EC 2.6.1.16). Catalysed by glutamine---fructose-6-phosphate transaminase (isomerizing): AK36_1075, glmS (AK36_4258), glmS (AK36_4551), glmS (AK36_4730), glmS (AK36_930).
(2) D-Glucosamine 6-phosphate => alpha-D-Glucosamine 1-phosphate. alpha-D-Glucosamine 1-phosphate <=> D-Glucosamine 6-phosphate (R02060, EC 5.4.2.10). Catalysed by phosphoglucosamine mutase: glmM (AK36_2650).
(3) alpha-D-Glucosamine 1-phosphate => N-Acetyl-alpha-D-glucosamine 1-phosphate. Acetyl-CoA + alpha-D-Glucosamine 1-phosphate <=> CoA + N-Acetyl-alpha-D-glucosamine 1-phosphate (R05332, EC 2.3.1.157). Catalysed by bifunctional UDP-N-acetylglucosamine pyrophosphorylase / glucosamine-1-phosphate N-acetyltransferase: glmU (AK36_931).
(4) N-Acetyl-alpha-D-glucosamine 1-phosphate => UDP-N-acetyl-alpha-D-glucosamine. UTP + N-Acetyl-alpha-D-glucosamine 1-phosphate <=> Diphosphate + UDP-N-acetyl-alpha-D-glucosamine (R00416, EC 2.7.7.23). Catalysed by bifunctional UDP-N-acetylglucosamine pyrophosphorylase / glucosamine-1-phosphate N-acetyltransferase: glmU.
(5) UDP-N-acetyl-alpha-D-glucosamine => UDP-N-acetyl-3-(1-carboxyvinyl)-D-glucosamine. Phosphoenolpyruvate + UDP-N-acetyl-alpha-D-glucosamine <=> UDP-N-acetyl-3-(1-carboxyvinyl)-D-glucosamine + Orthophosphate (R00660, EC 2.5.1.7). Catalysed by UDP-N-acetylglucosamine 1-carboxyvinyltransferase: AK36_4002, murA (AK36_415).
(6) UDP-N-acetyl-3-(1-carboxyvinyl)-D-glucosamine => UDP-N-acetylmuramate. UDP-N-acetylmuramate + NAD+ <=> UDP-N-acetyl-3-(1-carboxyvinyl)-D-glucosamine + NADH + H+ (R03191, EC 1.3.1.98). Catalysed by UDP-N-acetylmuramate dehydrogenase: murB (AK36_1345). Alternatively: UDP-N-acetylmuramate + NADP+ <=> UDP-N-acetyl-3-(1-carboxyvinyl)-D-glucosamine + NADPH + H+ (R03192, EC 1.3.1.98). Catalysed by UDP-N-acetylmuramate dehydrogenase: murB.

[ADP-LDmanHep biosynthesis, sedoheptulose-7P => ADP-LDmanHep (module M00064, complete in this genome)]
(1) Sedoheptulose 7-phosphate <=> D-glycero-beta-D-manno-Heptose 7-phosphate (R05645, EC 5.3.1.28). Catalysed by D-sedoheptulose 7-phosphate isomerase: AK36_550.
(2) D-glycero-beta-D-manno-Heptose 7-phosphate => D-glycero-beta-D-manno-Heptose 1,7-bisphosphate. ATP + D-glycero-beta-D-manno-Heptose 7-phosphate <=> ADP + D-glycero-beta-D-manno-Heptose 1,7-bisphosphate (R05646, EC 2.7.1.167). Catalysed by D-glycero-beta-D-manno-heptose-7-phosphate kinase: rfaE1 (AK36_2885).
(3) D-glycero-beta-D-manno-Heptose 1,7-bisphosphate => D-glycero-beta-D-manno-Heptose 1-phosphate. D-glycero-beta-D-manno-Heptose 1,7-bisphosphate + H2O <=> D-glycero-beta-D-manno-Heptose 1-phosphate + Orthophosphate (R05647, EC 3.1.3.82). Catalysed by D-glycero-D-manno-heptose 1,7-bisphosphate phosphatase: AK36_1198, AK36_5186.
(4) D-glycero-beta-D-manno-Heptose 1-phosphate => ADP-D-glycero-beta-D-manno-heptose. ATP + D-glycero-beta-D-manno-Heptose 1-phosphate <=> Diphosphate + ADP-D-glycero-beta-D-manno-heptose (R05644, EC 2.7.7.70). Catalysed by D-glycero-beta-D-manno-heptose 1-phosphate adenylyltransferase: rfaE2 (AK36_999).
(5) ADP-D-glycero-beta-D-manno-heptose <=> ADP-L-glycero-beta-D-manno-heptose (R05176, EC 5.1.3.20). Catalysed by ADP-L-glycero-D-manno-heptose 6-epimerase: rfaD (AK36_2884).

[GDP-D-Rha4N biosynthesis, Fru-6P => GDP-D-Rha4N (module M01006, complete in this genome)]
(1) D-Fructose 6-phosphate <=> D-Mannose 6-phosphate. D-Mannose 6-phosphate <=> D-Fructose 6-phosphate (R00772, EC 5.3.1.8). Catalysed by mannose-1-phosphate guanylyltransferase / mannose-6-phosphate isomerase: AK36_4143, AK36_4498, AK36_5101, AK36_5975.
(2) D-Mannose 6-phosphate <=> D-Mannose 1-phosphate (R01818, EC 5.4.2.8). Catalysed by phosphomannomutase / phosphoglucomutase: AK36_3034, AK36_5948.
(3) D-Mannose 1-phosphate => GDP-mannose. GTP + D-Mannose 1-phosphate <=> Diphosphate + GDP-mannose (R00885, EC 2.7.7.13). Catalysed by mannose-1-phosphate guanylyltransferase / mannose-6-phosphate isomerase: AK36_4143, AK36_4498, AK36_5101, AK36_5975.
(4) GDP-mannose => GDP-4-dehydro-6-deoxy-D-mannose. GDP-mannose <=> GDP-4-dehydro-6-deoxy-D-mannose + H2O (R00888, EC 4.2.1.47). Catalysed by GDPmannose 4,6-dehydratase: gmd (AK36_4365), gmd (AK36_5970).
(5) GDP-4-dehydro-6-deoxy-D-mannose => GDP-4-amino-4,6-dideoxy-alpha-D-mannose. GDP-4-amino-4,6-dideoxy-alpha-D-mannose + 2-Oxoglutarate <=> GDP-4-dehydro-6-deoxy-D-mannose + L-Glutamate (R10460, EC 2.6.1.102). Catalysed by perosamine synthetase: AK36_5482.

[CMP-KDO biosynthesis, ribulose-5P => CMP-KDO (module M00063, complete in this genome)]
(1) D-Ribulose 5-phosphate => D-Arabinose 5-phosphate. D-Arabinose 5-phosphate <=> D-Ribulose 5-phosphate (R01530, EC 5.3.1.13). Catalysed by arabinose-5-phosphate isomerase: AK36_1113.
(2) D-Arabinose 5-phosphate => 3-Deoxy-D-manno-octulosonate 8-phosphate. 3-Deoxy-D-manno-octulosonate 8-phosphate + Orthophosphate <=> Phosphoenolpyruvate + D-Arabinose 5-phosphate + H2O (R03254, EC 2.5.1.55). Catalysed by 2-dehydro-3-deoxyphosphooctonate aldolase (KDO 8-P synthase): kdsA (AK36_1780).
(3) 3-Deoxy-D-manno-octulosonate 8-phosphate => 3-Deoxy-D-manno-octulosonate. 3-Deoxy-D-manno-octulosonate 8-phosphate + H2O <=> 3-Deoxy-D-manno-octulosonate + Orthophosphate (R03350, EC 3.1.3.45). Catalysed by 3-deoxy-D-manno-octulosonate 8-phosphate phosphatase (KDO 8-P phosphatase): AK36_1112.
(4) 3-Deoxy-D-manno-octulosonate => CMP-3-deoxy-D-manno-octulosonate. CTP + 3-Deoxy-D-manno-octulosonate <=> Diphosphate + CMP-3-deoxy-D-manno-octulosonate (R03351, EC 2.7.7.38). Catalysed by 3-deoxy-manno-octulosonate cytidylyltransferase (CMP-KDO synthetase): kdsB (AK36_1352).

[UDP-MurNAc biosynthesis, anhMurNAc => UDP-MurNAc (module M00996, complete in this genome)]
(1) 1,6-Anhydro-N-acetyl-beta-muramate => N-Acetylmuramic acid 6-phosphate. ATP + 1,6-Anhydro-N-acetyl-beta-muramate + H2O <=> ADP + N-Acetylmuramic acid 6-phosphate (R12755, EC 2.7.1.170). Catalysed by anhydro-N-acetylmuramic acid kinase: AK36_158.
(2) N-Acetylmuramic acid 6-phosphate => N-Acetylmuramate. N-Acetylmuramic acid 6-phosphate + H2O <=> N-Acetylmuramate + Orthophosphate (R11785, EC 3.1.3.105). Catalysed by N-acetyl-D-muramate 6-phosphate phosphatase: gph (AK36_2900).
(3) N-Acetylmuramate => N-Acetylmuramic acid alpha-1-phosphate. N-Acetylmuramate + ATP <=> N-Acetylmuramic acid alpha-1-phosphate + ADP (R11024, EC 2.7.1.221). Catalysed by N-acetylmuramate 1-kinase: AK36_1189.
(4) N-Acetylmuramic acid alpha-1-phosphate => UDP-N-acetylmuramate. N-Acetylmuramic acid alpha-1-phosphate + UTP <=> UDP-N-acetylmuramate + Diphosphate (R11025, EC 2.7.7.99). Catalysed by N-acetyl-alpha-D-muramate 1-phosphate uridylyltransferase: AK36_1188.

[UDP-Glc biosynthesis, Glc => UDP-Glc (module M00549, complete in this genome)]
(1) alpha-D-Glucose => alpha-D-Glucose 6-phosphate. ATP + alpha-D-Glucose <=> ADP + alpha-D-Glucose 6-phosphate (R01786, EC 2.7.1.2). Catalysed by glucokinase: glk (AK36_2977).
(2) alpha-D-Glucose 6-phosphate => D-Glucose 1-phosphate. D-Glucose 1-phosphate <=> alpha-D-Glucose 6-phosphate (R00959, EC 5.4.2.2). Catalysed by phosphomannomutase / phosphoglucomutase: AK36_3034, AK36_5948.
(3) D-Glucose 1-phosphate => UDP-glucose. UTP + D-Glucose 1-phosphate <=> Diphosphate + UDP-glucose (R00289, EC 2.7.7.9). Catalysed by UTP--glucose-1-phosphate uridylyltransferase: galU (AK36_2541), galU (AK36_4357), galU (AK36_5957).

[GDP-6-deoxy-Tal biosynthesis, GDP-Man => GDP-6-deoxy-Tal (module M01019, complete in this genome)]
(1) GDP-mannose => GDP-4-dehydro-6-deoxy-D-mannose. Reaction R00888 (gmd), as in step 4 of module M01006.
(2) GDP-4-dehydro-6-deoxy-D-mannose => GDP-6-deoxy-D-talose. GDP-6-deoxy-D-talose + NAD+ <=> GDP-4-dehydro-6-deoxy-D-mannose + NADH + H+ (R03396, EC 1.1.1.135). Catalysed by GDP-6-deoxy-D-talose 4-dehydrogenase: AK36_4366. Alternatively: GDP-6-deoxy-D-talose + NADP+ <=> GDP-4-dehydro-6-deoxy-D-mannose + NADPH + H+ (R03398, EC 1.1.1.135). Catalysed by GDP-6-deoxy-D-talose 4-dehydrogenase: AK36_4366.

[dTDP-L-Rha biosynthesis, Glc-1P => dTDP-L-Rha (module M00793, partly present)]
(1) D-Glucose 1-phosphate => dTDP-glucose. dTTP + D-Glucose 1-phosphate <=> Diphosphate + dTDP-glucose (R02328, EC 2.7.7.24). Catalysed by glucose-1-phosphate thymidylyltransferase: rfbA (AK36_1).
(2) dTDP-glucose => dTDP-4-oxo-6-deoxy-D-glucose. dTDP-glucose <=> dTDP-4-oxo-6-deoxy-D-glucose + H2O (R06513, EC 4.2.1.46). Catalysed by dTDP-glucose 4,6-dehydratase: rfbB (AK36_2).
(3) dTDP-4-oxo-6-deoxy-D-glucose => dTDP-4-dehydro-beta-L-rhamnose. Reaction R06514. No gene is listed for this step.
(4) dTDP-4-dehydro-beta-L-rhamnose => dTDP-L-rhamnose. dTDP-L-rhamnose + NADP+ <=> dTDP-4-dehydro-beta-L-rhamnose + NADPH + H+ (R02777, EC 1.1.1.133). Catalysed by dTDP-4-dehydrorhamnose reductase: rfbD (AK36_3055), mAT2B (AK36_6030).

[GDP-DDmanHep biosynthesis, sedoheptulose-7P => GDP-DDmanHep (module M01028, partly present)]
(1) Sedoheptulose 7-phosphate <=> D-glycero-alpha-D-manno-Heptose 7-phosphate (R09769, EC 5.3.1.28). Catalysed by D-sedoheptulose 7-phosphate isomerase: AK36_550.
(2) D-glycero-alpha-D-manno-Heptose 7-phosphate => D-glycero-alpha-D-manno-Heptose 1,7-bisphosphate. Reaction R09770. No gene is listed for this step.
(3) D-glycero-alpha-D-manno-Heptose 1,7-bisphosphate => D-glycero-alpha-D-manno-Heptose 1-phosphate. D-glycero-alpha-D-manno-Heptose 1,7-bisphosphate + H2O <=> D-glycero-alpha-D-manno-Heptose 1-phosphate + Orthophosphate (R09771, EC 3.1.3.83). Catalysed by D-glycero-D-manno-heptose 1,7-bisphosphate phosphatase: AK36_1198, AK36_5186.
(4) D-glycero-alpha-D-manno-Heptose 1-phosphate => GDP-D-glycero-alpha-D-manno-heptose. Reaction R09772. No gene is listed for this step.

[UDP-Xyl/L-Ara biosynthesis, UDP-Glc => UDP-Xyl => UDP-L-Ala (module M00997, partly present)]
(1) UDP-glucose => UDP-glucuronate. UDP-glucose + H2O + 2 NAD+ <=> UDP-glucuronate + 2 NADH + 2 H+ (R00286, EC 1.1.1.22). Catalysed by UDPglucose 6-dehydrogenase: AK36_2886, AK36_4496, AK36_5960.
(2) UDP-glucuronate => UDP-D-xylose. UDP-glucuronate <=> UDP-D-xylose + CO2 (R01384, EC 4.1.1.35). Catalysed by UDP-glucuronate decarboxylase: AK36_5197, AK36_5671.
(3) UDP-D-xylose <=> UDP-L-arabinose. Reaction R01473. No gene is listed for this step.

[Further reactions]
CDP-4-dehydro-6-deoxy-D-glucose => CDP-4-dehydro-3,6-dideoxy-D-glucose. CDP-4-dehydro-3,6-dideoxy-D-glucose + NAD+ + H2O <=> CDP-4-dehydro-6-deoxy-D-glucose + NADH + H+ (R03391, EC 1.17.1.1). Catalysed by CDP-4-dehydro-6-deoxyglucose reductase, E3: AK36_1406.
CDP-4-dehydro-6-deoxy-D-glucose => CDP-4-dehydro-3,6-dideoxy-D-glucose. CDP-4-dehydro-3,6-dideoxy-D-glucose + NADP+ + H2O <=> CDP-4-dehydro-6-deoxy-D-glucose + NADPH + H+ (R03392, EC 1.17.1.1). Catalysed by CDP-4-dehydro-6-deoxyglucose reductase, E3: AK36_1406.
GDP-4-dehydro-6-deoxy-D-mannose => GDP-L-fucose. GDP-L-fucose + NADP+ <=> GDP-4-dehydro-6-deoxy-D-mannose + NADPH + H+ (R05692, EC 1.1.1.271). Catalysed by GDP-L-fucose synthase: AK36_5969.
UDP-N-acetyl-alpha-D-glucosamine <=> UDP-N-acetyl-D-mannosamine (R00420, EC 5.1.3.14). Catalysed by UDP-N-acetylglucosamine 2-epimerase (non-hydrolysing): AK36_4552, AK36_4850.
UDP-glucose <=> UDP-alpha-D-galactose (R00291, EC 5.1.3.2). Catalysed by UDP-glucose 4-epimerase: galE (AK36_3038), AK36_3051.
alpha-D-Glucose 6-phosphate <=> D-Fructose 6-phosphate (R13199, EC 5.3.1.9). Catalysed by glucose-6-phosphate isomerase: AK36_1968.
N-Acetyl-D-glucosamine => N-Acetyl-alpha-D-glucosamine 1-phosphate. N-Acetyl-D-glucosamine + ATP <=> N-Acetyl-alpha-D-glucosamine 1-phosphate + ADP (R08968, EC 2.7.1.162, 2.7.1.-). Catalysed by N-acetylmuramate 1-kinase: AK36_1189.
D-Fructose => D-Fructose 6-phosphate. ATP + D-Fructose <=> ADP + D-Fructose 6-phosphate (R00760, EC 2.7.1.4). Catalysed by fructokinase: AK36_1311, AK36_938.

[Modules complete in this genome]
CMP-KDO biosynthesis, ribulose-5P => CMP-KDO (M00063)
ADP-LDmanHep biosynthesis, sedoheptulose-7P => ADP-LDmanHep (M00064)
UDP-Glc biosynthesis, Glc => UDP-Glc (M00549)
UDP-GlcNAc biosynthesis, prokaryotes, Fru-6P => UDP-GlcNAc (M00909)
UDP-MurNAc biosynthesis, Fru-6P => UDP-MurNAc (M00995)
GDP-L-Fuc biosynthesis, GDP-Man => GDP-L-Fuc (M01016)
GDP-D-Rha4N biosynthesis, Fru-6P => GDP-D-Rha4N (M01006)
UDP-MurNAc biosynthesis, anhMurNAc => UDP-MurNAc (M00996)
GDP-Man biosynthesis, Fru-6P => GDP-Man (M01000)
GDP-6-deoxy-Tal biosynthesis, GDP-Man => GDP-6-deoxy-Tal (M01019)
